Pathway: Biosynthesis of nucleotide sugars - Paenibacillus sp. IHBB 10380
KEGG pathway pih01250
Organism: Paenibacillus sp. IHBB 10380 (Prokaryotes > Bacteria > Bacilli > Paenibacillus)
Genes are placed on KEGG's reference pathway by orthology. The organism may not use every step.
Class: Pathway map

UDP-MurNAc biosynthesis, Fru-6P => UDP-MurNAc (module M00995, complete in this genome)
Step 1: D-Fructose 6-phosphate => D-Glucosamine 6-phosphate. L-Glutamine + D-Fructose 6-phosphate <=> L-Glutamate + D-Glucosamine 6-phosphate (R00768, EC 2.6.1.16). Catalysed by glutamine---fructose-6-phosphate transaminase (isomerizing): UB51_19245.
Step 2: D-Glucosamine 6-phosphate => alpha-D-Glucosamine 1-phosphate. alpha-D-Glucosamine 1-phosphate <=> D-Glucosamine 6-phosphate (R02060, EC 5.4.2.10). Catalysed by phosphoglucosamine mutase: UB51_19250.
Step 3: alpha-D-Glucosamine 1-phosphate => N-Acetyl-alpha-D-glucosamine 1-phosphate. Acetyl-CoA + alpha-D-Glucosamine 1-phosphate <=> CoA + N-Acetyl-alpha-D-glucosamine 1-phosphate (R05332, EC 2.3.1.157). Catalysed by bifunctional UDP-N-acetylglucosamine pyrophosphorylase / glucosamine-1-phosphate N-acetyltransferase: glmU (UB51_22285).
Step 4: N-Acetyl-alpha-D-glucosamine 1-phosphate => UDP-N-acetyl-alpha-D-glucosamine. UTP + N-Acetyl-alpha-D-glucosamine 1-phosphate <=> Diphosphate + UDP-N-acetyl-alpha-D-glucosamine (R00416, EC 2.7.7.23). Catalysed by bifunctional UDP-N-acetylglucosamine pyrophosphorylase / glucosamine-1-phosphate N-acetyltransferase: glmU.
Step 5: UDP-N-acetyl-alpha-D-glucosamine => UDP-N-acetyl-3-(1-carboxyvinyl)-D-glucosamine. Phosphoenolpyruvate + UDP-N-acetyl-alpha-D-glucosamine <=> UDP-N-acetyl-3-(1-carboxyvinyl)-D-glucosamine + Orthophosphate (R00660, EC 2.5.1.7). Catalysed by UDP-N-acetylglucosamine 1-carboxyvinyltransferase: UB51_03735, UB51_20285, UB51_22680.
Step 6: UDP-N-acetyl-3-(1-carboxyvinyl)-D-glucosamine => UDP-N-acetylmuramate. UDP-N-acetylmuramate + NAD+ <=> UDP-N-acetyl-3-(1-carboxyvinyl)-D-glucosamine + NADH + H+ (R03191, EC 1.3.1.98). Catalysed by UDP-N-acetylmuramate dehydrogenase: UB51_03730, murB (UB51_08725). Alternatively: UDP-N-acetylmuramate + NADP+ <=> UDP-N-acetyl-3-(1-carboxyvinyl)-D-glucosamine + NADPH + H+ (R03192, EC 1.3.1.98). Catalysed by UDP-N-acetylmuramate dehydrogenase: UB51_03730, murB.

dTDP-L-Rha biosynthesis, Glc-1P => dTDP-L-Rha (module M00793, complete in this genome)
Step 1: D-Glucose 1-phosphate => dTDP-glucose. dTTP + D-Glucose 1-phosphate <=> Diphosphate + dTDP-glucose (R02328, EC 2.7.7.24). Catalysed by glucose-1-phosphate thymidylyltransferase: UB51_01925, UB51_17905.
Step 2: dTDP-glucose => dTDP-4-oxo-6-deoxy-D-glucose. dTDP-glucose <=> dTDP-4-oxo-6-deoxy-D-glucose + H2O (R06513, EC 4.2.1.46). Catalysed by dTDP-glucose 4,6-dehydratase: UB51_17895.
Step 3: dTDP-4-oxo-6-deoxy-D-glucose <=> dTDP-4-dehydro-beta-L-rhamnose (R06514, EC 5.1.3.13). Catalysed by dTDP-4-dehydrorhamnose 3,5-epimerase: UB51_17900.
Step 4: dTDP-4-dehydro-beta-L-rhamnose => dTDP-L-rhamnose. dTDP-L-rhamnose + NADP+ <=> dTDP-4-dehydro-beta-L-rhamnose + NADPH + H+ (R02777, EC 1.1.1.133). Catalysed by dTDP-4-dehydrorhamnose reductase: UB51_01970, UB51_17385.

UDP-Glc biosynthesis, Glc => UDP-Glc (module M00549, complete in this genome)
Step 1: alpha-D-Glucose => alpha-D-Glucose 6-phosphate. ATP + alpha-D-Glucose <=> ADP + alpha-D-Glucose 6-phosphate (R01786, EC 2.7.1.2). Catalysed by glucokinase: UB51_22900.
Step 2: alpha-D-Glucose 6-phosphate => D-Glucose 1-phosphate. D-Glucose 1-phosphate <=> alpha-D-Glucose 6-phosphate (R00959, EC 5.4.2.2). Catalysed by phosphoglucomutase: UB51_20240.
Step 3: D-Glucose 1-phosphate => UDP-glucose. UTP + D-Glucose 1-phosphate <=> Diphosphate + UDP-glucose (R00289, EC 2.7.7.9). Catalysed by UTP--glucose-1-phosphate uridylyltransferase: UB51_17510, UB51_17945, UB51_19875.

CDP-Abe biosynthesis, Glc-1P => CDP-Abe (module M01030, partly present)
Step 1: D-Glucose 1-phosphate => CDP-glucose. CTP + D-Glucose 1-phosphate <=> Diphosphate + CDP-glucose (R00956, EC 2.7.7.33). Catalysed by glucose-1-phosphate cytidylyltransferase: UB51_02710.
Step 2: CDP-glucose => CDP-4-dehydro-6-deoxy-D-glucose. CDP-glucose <=> CDP-4-dehydro-6-deoxy-D-glucose + H2O (R02426, EC 4.2.1.45). Catalysed by CDP-glucose 4,6-dehydratase: UB51_02715.
Step 3: CDP-4-dehydro-6-deoxy-D-glucose => CDP-4-dehydro-3,6-dideoxy-D-glucose. CDP-4-dehydro-3,6-dideoxy-D-glucose + NAD+ + H2O <=> CDP-4-dehydro-6-deoxy-D-glucose + NADH + H+ (R03391, EC 1.17.1.1). Catalysed by CDP-4-dehydro-6-deoxyglucose reductase, E1: UB51_02705. Alternatively: CDP-4-dehydro-3,6-dideoxy-D-glucose + NADP+ + H2O <=> CDP-4-dehydro-6-deoxy-D-glucose + NADPH + H+ (R03392, EC 1.17.1.1). Catalysed by CDP-4-dehydro-6-deoxyglucose reductase, E1: UB51_02705.
Step 4: CDP-4-dehydro-3,6-dideoxy-D-glucose => CDP-abequose. Reaction R08711. No gene is listed for this step.

GDP-D-Rha4N biosynthesis, Fru-6P => GDP-D-Rha4N (module M01006, partly present)
Step 1: D-Fructose 6-phosphate <=> D-Mannose 6-phosphate. D-Mannose 6-phosphate <=> D-Fructose 6-phosphate (R00772, EC 5.3.1.8). Catalysed by mannose-6-phosphate isomerase: UB51_15940.
Step 2: D-Mannose 6-phosphate => D-Mannose 1-phosphate. Reaction R01818. No gene is listed for this step.
Step 3: D-Mannose 1-phosphate => GDP-mannose. GTP + D-Mannose 1-phosphate <=> Diphosphate + GDP-mannose (R00885, EC 2.7.7.13). Catalysed by mannose-1-phosphate guanylyltransferase: UB51_17890.
Step 4: GDP-mannose => GDP-4-dehydro-6-deoxy-D-mannose. Reaction R00888. No gene is listed for this step.
Step 5: GDP-4-dehydro-6-deoxy-D-mannose => GDP-4-amino-4,6-dideoxy-alpha-D-mannose. GDP-4-amino-4,6-dideoxy-alpha-D-mannose + 2-Oxoglutarate <=> GDP-4-dehydro-6-deoxy-D-mannose + L-Glutamate (R10460, EC 2.6.1.102). Catalysed by perosamine synthetase: UB51_14600.

UDP-GalNAcA biosynthesis, UDP-GlcNAc => UDP-GalNAcA (module M01036, partly present)
Step 1: UDP-N-acetyl-alpha-D-glucosamine => UDP-N-acetyl-2-amino-2-deoxy-D-glucuronate. UDP-N-acetyl-alpha-D-glucosamine + 2 NAD+ + H2O <=> UDP-N-acetyl-2-amino-2-deoxy-D-glucuronate + 2 NADH + 2 H+ (R00421, EC 1.1.1.136). Catalysed by UDP-N-acetyl-D-glucosamine/UDP-N-acetyl-D-galactosamine dehydrogenase: UB51_14980.
Step 2: UDP-N-acetyl-2-amino-2-deoxy-D-glucuronate <=> UDP-N-acetyl-D-galactosaminuronic acid. Reaction R08706. No gene is listed for this step.
Step 3: From the substrate of step 1: UDP-N-acetyl-alpha-D-glucosamine <=> UDP-N-acetyl-D-galactosamine. Reaction R00418. No gene is listed for this step.
Step 4: UDP-N-acetyl-D-galactosamine => UDP-N-acetyl-D-galactosaminuronic acid. UDP-N-acetyl-D-galactosamine + 2 NAD+ + H2O <=> UDP-N-acetyl-D-galactosaminuronic acid + 2 NADH + 2 H+ (R06894, EC 1.1.1.-). Catalysed by UDP-N-acetyl-D-glucosamine/UDP-N-acetyl-D-galactosamine dehydrogenase: UB51_14980.

Further reactions
- UDP-N-acetyl-alpha-D-glucosamine => UDP-2-acetamido-2,6-dideoxy-beta-L-arabino-hexos-4-ulose. UDP-N-acetyl-alpha-D-glucosamine <=> UDP-2-acetamido-2,6-dideoxy-beta-L-arabino-hexos-4-ulose + H2O (R09697, EC 4.2.1.115). Catalysed by UDP-N-acetylglucosamine 4,6-dehydratase: UB51_01965.
- UDP-N-acetyl-2-amino-2-deoxy-D-glucuronate => UDP-2-acetamido-2-deoxy-alpha-D-ribo-hex-3-uluronate. UDP-N-acetyl-2-amino-2-deoxy-D-glucuronate + NAD+ <=> UDP-2-acetamido-2-deoxy-alpha-D-ribo-hex-3-uluronate + NADH + H+ (R10140, EC 1.1.1.335). Catalysed by UDP-N-acetyl-2-amino-2-deoxyglucuronate dehydrogenase: UB51_13970.
- 1,6-Anhydro-N-acetyl-beta-muramate => N-Acetylmuramic acid 6-phosphate. ATP + 1,6-Anhydro-N-acetyl-beta-muramate + H2O <=> ADP + N-Acetylmuramic acid 6-phosphate (R12755, EC 2.7.1.170). Catalysed by anhydro-N-acetylmuramic acid kinase: UB51_06605.
- UDP-glucose => UDP-glucuronate. UDP-glucose + H2O + 2 NAD+ <=> UDP-glucuronate + 2 NADH + 2 H+ (R00286, EC 1.1.1.22). Catalysed by UDPglucose 6-dehydrogenase: UB51_17885.
- UDP-N-acetyl-alpha-D-glucosamine <=> UDP-N-acetyl-D-mannosamine (R00420, EC 5.1.3.14). Catalysed by UDP-N-acetylglucosamine 2-epimerase (non-hydrolysing): UB51_01960, UB51_20345.
- UDP-glucose <=> UDP-alpha-D-galactose (R00291, EC 5.1.3.2). Catalysed by UDP-glucose 4-epimerase: UB51_02740.
- D-Glucose 1-phosphate => ADP-glucose. ATP + D-Glucose 1-phosphate <=> Diphosphate + ADP-glucose (R00948, EC 2.7.7.27). Catalysed by glucose-1-phosphate adenylyltransferase: glgC (UB51_07545).
- alpha-D-Glucose 6-phosphate <=> D-Fructose 6-phosphate (R13199, EC 5.3.1.9). Catalysed by glucose-6-phosphate isomerase: UB51_16465.
- D-Fructose => D-Fructose 6-phosphate. ATP + D-Fructose <=> ADP + D-Fructose 6-phosphate (R00760, EC 2.7.1.4). Catalysed by fructokinase: UB51_15605.

Modules complete in this genome
- UDP-Glc biosynthesis, Glc => UDP-Glc (M00549)
- dTDP-L-Rha biosynthesis, Glc-1P => dTDP-L-Rha (M00793)
- UDP-GlcNAc biosynthesis, prokaryotes, Fru-6P => UDP-GlcNAc (M00909)
- UDP-MurNAc biosynthesis, Fru-6P => UDP-MurNAc (M00995)
